One subsystem of Gut microbiome atlas model msp_1057c, a genome-scale metabolic model of Peptoniphilus lacrimalis (metagenomic species pangenome msp_1057c): 3 reactions.
The model file names no subsystems; reactions are grouped by the subsystem or pathway that their identifiers have in BiGG, VMH, KEGG or MetaCyc, so a group may be only a fragment of its pathway.

reaction | equation | compartment | EC | gene rule | PMID
rxn07679 | H2O + trans-2-Enoyl-OPC8-CoA => 3-Hydroxy-OPC8-CoA | cytosol | 4.2.1.17, 4.2.1.74 | - | -
rxn07683 | H2O + trans-2-Enoyl-OPC6-CoA => 3-Hydroxy-OPC6-CoA | cytosol | 4.2.1.17, 4.2.1.74 | - | -
rxn07687 | H2O + trans-2-Enoyl-OPC4-CoA => 3-Hydroxy-OPC4-CoA | cytosol | 4.2.1.17, 4.2.1.74 | - | -

Subsystem: alpha-Linolenic acid metabolism